One subsystem of Hyphomicrobium-nitrativorans (paromita98/RECONSTRUCTION-OF-GENOME-SCALE-METABOLIC-MODEL), a genome-scale metabolic model of Hyphomicrobium nitrativorans: 12 reactions and 1 gene.

1. acetyl-CoA:2-oxoglutarate C-acetyltransferase (thioester-hydrolysing, carboxymethyl forming), EC 2.3.3.14, 4.1.3.21
   H+ + CoA + Homocitrate <=> H2O + 2-Oxoglutarate + Acetyl-CoA  (cytosol)
   MetaNetX MNXR106445

2. L-2-Aminoadipate:2-oxoglutarate aminotransferase, EC 2.6.1.39
   2-Oxoglutarate + L-2-Aminoadipate <=> L-Glutamate + 2-Oxoadipate  (cytosol)
   Genes: NC_022997_1_1912872_1914077
   KEGG R01939; MetaNetX MNXR95160

3. Isocitrate:NAD+ oxidoreductase (decarboxylating), EC 1.1.1.87, 1.1.1.286
   NAD + Isocitrate => CO2 + NADH + 2-Oxoglutarate  (cytosol)
   KEGG R00709; MetaNetX MNXR100782

4. (1R,2S)-1-hydroxybutane-1,2,4-tricarboxylate:NAD+ oxidoreductase (decarboxylating), EC 1.1.1.87, 1.1.1.286
   NAD + Homoisocitrate => CO2 + NADH + 2-Oxoadipate  (cytosol)
   KEGG R01934; MetaNetX MNXR107239

5. 2-Hydroxybutane-1,2,4-tricarboxylate hydro-lyase, EC 4.2.1.114
   Homocitrate <=> H2O + cis-Homoaconitate  (cytosol)
   MetaNetX MNXR108174

6. Homoisocitrate hydro-lyase, EC 4.2.1.36
   Homoisocitrate <=> H2O + cis-Homoaconitate  (cytosol)
   KEGG R04371; MetaNetX MNXR100552

7. (R)-(homo)2citrate dehydratase, EC 4.2.1.114
   (R)-(homo)2citrate <=> H2O + cis-(homo)2aconitate  (cytosol)
   KEGG R10392; MetaNetX MNXR104018

8. cis-(homo)2aconitate hydrolase, EC 4.2.1.114
   H2O + cis-(homo)2aconitate <=> (-)threo-iso(homo)2citrate  (cytosol)
   KEGG R10393; MetaNetX MNXR96661

9. (R)-(homo)3citrate dehydratase, EC 4.2.1.114
   (R)-(homo)3citrate <=> H2O + cis-(homo)3aconitate  (cytosol)
   KEGG R10395; MetaNetX MNXR104019

10. cis-(homo)3aconitate hydrolase, EC 4.2.1.114
   H2O + cis-(homo)3aconitate <=> (-)threo-iso(homo)3citrate  (cytosol)
   MetaNetX MNXR96662

11. Isocitrate:NAD+ oxidoreductase (decarboxylating), EC 1.1.1.87, 1.1.1.286
   NAD + D-threo-Isocitric acid => CO2 + NADH + 2-Oxoglutarate  (cytosol)

12. Isocitrate:NAD+ oxidoreductase (decarboxylating), EC 1.1.1.87, 1.1.1.286
   NAD + D-erythro-Isocitric acid => CO2 + NADH + 2-Oxoglutarate  (cytosol)

Subsystem: L-lysine biosynthesis V